D-Glutamine and D-glutamate metabolism in Shewanella sp. (strain MR-4)
Subsystem of Path2Models BMID000000141015, a genome-scale metabolic model of Shewanella sp. (strain MR-4). It holds 7 reactions and 22 genes.
The model assigns no subsystems; reactions are grouped by the KEGG pathway of their KEGG reaction, so a group may be only a fragment of its pathway. Arrows are two-way because the pipeline did not curate directions.

1. L-Glutamine amidohydrolase, EC 1.4.1.13, 1.4.7.1, 3.5.1.2, 3.5.1.38, 4.3.3.6, 6.3.5.4, 6.3.5.5
   H2O + L-glutamine zwitterion <=> NH4(+) + L-glutamate  (intracellular)
   Genes: Shewmr4_1183 or Shewmr4_0305 or Shewmr4_2919 or MetaCyc_GI2N_723_MONOMER or MetaCyc_GI2N_2495_MONOMER or MetaCyc_GI2N_3480_MONOMER or MetaCyc_GI2N_995_MONOMER or MetaCyc_GI2N_996_MONOMER or MetaCyc_GI2N_1236_MONOMER or MetaCyc_GI2N_2989_MONOMER or MetaCyc_GI2N_2990_MONOMER
   KEGG R00256

2. L-glutamate:NAD+ oxidoreductase (deaminating), EC 1.4.1.2, 1.4.1.3, 1.4.1.4
   H2O + NAD(+) + L-glutamate <=> H(+) + NADH(2-) + NH4(+) + 2-oxoglutarate  (intracellular)
   Genes: Shewmr4_1680 or Shewmr4_1921 or Shewmr4_2872 or Shewmr4_2873 or MetaCyc_GI2N_1764_MONOMER
   KEGG R00243

3. L-Glutamate:NADP+ oxidoreductase (deaminating), EC 1.4.1.13, 1.4.1.2, 1.4.1.3, 1.4.1.4
   H2O + NADP(+) + L-glutamate <=> H(+) + NH4(+) + 2-oxoglutarate + NADPH  (intracellular)
   Genes: Shewmr4_1680 or Shewmr4_1921 or Shewmr4_2872 or Shewmr4_2873 or MetaCyc_GI2N_2989_MONOMER or MetaCyc_GI2N_2990_MONOMER
   KEGG R00248

4. D-Glutamine amidohydrolase, EC 3.5.1.2, 3.5.1.35, 3.5.1.38
   NH4(+) + D-glutamate <=> D-glutamine + H2O  (intracellular)
   Genes: Shewmr4_1183
   KEGG R01579

5. glutamate racemase, EC 5.1.1.3
   L-glutamate <=> D-glutamate  (intracellular)
   Genes: Shewmr4_0179 or MetaCyc_GI2N_185_MONOMER
   KEGG R00260

6. UDP-N-acetylmuramoyl-L-alanine:D-glutamate ligase(ADP-forming), EC 6.3.2.9
   H(+) + ADP + phosphate + UDP-N-acetylmuramoyl-L-alanyl-D-glutamate(4-) <=> UDP-N-acetylmuramoyl-L-alaninate(3-) + ATP + D-glutamate  (intracellular)
   Genes: Shewmr4_3572 or MetaCyc_GI2N_3706_MONOMER
   KEGG R02783

7. UDP-N-acetylmuramate:L-alanine ligase (ADP-forming), EC 6.3.2.8
   H(+) + UDP-N-acetylmuramoyl-L-alaninate(3-) + ADP + phosphate <=> ATP + L-alanine zwitterion + UDP-N-acetyl-alpha-D-muramate  (intracellular)
   Genes: Shewmr4_3569 or MetaCyc_GI2N_3703_MONOMER
   KEGG R03193